AGORA2 Staphylococcus sciuri subsp sciuri Z8: Fructose and mannose metabolism
Organism: Staphylococcus sciuri subsp sciuri Z8
12 reactions and 18 genes.

- ATP + L-fucose -> ADP + L-Fucose 1-phosphate + H+ in the cytosol. Fucokinase (EC 2.7.1.52), encoded by g.244081.CDS.857.
- D-Mannitol 1-phosphate + NAD+ <-> D-Fructose 6-phosphate + H+ + NADH in the cytosol. mannitol-1-phosphate 5-dehydrogenase (EC 1.1.1.17), encoded by g.244081.CDS.1168 or g.244081.CDS.1168.
- D-Mannose 6-phosphate <-> D-Fructose 6-phosphate in the cytosol. Mannose-6-Phosphate Isomerase (EC 5.3.1.8), encoded by g.244081.CDS.2188.
- NAD+ + D-Sorbitol 6-phosphate <-> D-Fructose 6-phosphate + H+ + NADH in the cytosol. sorbitol-6-phosphate dehydrogenase (EC 1.1.1.140), encoded by (g.244081.CDS.2014 or g.244081.CDS.1745) or (g.244081.CDS.1745 or g.244081.CDS.2014).
- D-Fructose 6-phosphate + UTP -> D-Fructose 1,6-bisphosphate + H+ + UDP in the cytosol. UTP:D-Fructose-6-Phosphate 1-Phosphotransferase, encoded by g.244081.CDS.900 or g.244081.CDS.465.
- H2O + mannotriose (beta-1,4) <-> D-Galactose + Melibiose in the cytosol. Alpha-galactosidase (EC 3.2.1.22), encoded by g.244081.CDS.697.
- D-Mannose 1-phosphate <-> D-Mannose 6-phosphate in the cytosol. Phosphomannomutase (EC 5.4.2.8), encoded by g.244081.CDS.1211 or g.244081.CDS.1924.
- D-glucose <-> D-Fructose in the cytosol. xylose isomerase (EC 5.3.1.5), encoded by g.244081.CDS.2421 or g.244081.CDS.702.
- ATP + D-Fructose -> ADP + D-Fructose 6-phosphate + H+ in the cytosol. Hexokinase (D-Fructose:ATP) (EC 2.7.1.1, 2.7.1.4), encoded by g.244081.CDS.301.
- ATP + D-Fructose -> ADP + D-Fructose 1-phosphate + H+ in the cytosol. Ketohexokinase (EC 2.7.1.3), encoded by g.244081.CDS.1991.
- D-Fructose 1-phosphate <-> Dihydroxyacetone phosphate + D-Glyceraldehyde in the cytosol. D-Fructose 1-Phosphate D-Glyceraldehyde-3-Phosphate-Lyase (EC 4.1.2.13), encoded by g.244081.CDS.770.
- ATP + D-Glyceraldehyde -> ADP + Glyceraldehyde 3-phosphate + H+ in the cytosol. Triokinase (EC 2.7.1.28), encoded by g.244081.CDS.1125 or g.244081.CDS.1398 or g.244081.CDS.1863.